A KEGG organism pathway
Organism: Pseudomonas chlororaphis subsp. piscium (Prokaryotes > Bacteria > other Gammaproteobacteria > Pseudomonas)
The steps and any description are KEGG's general ones. This genome's genes are matched to them by orthology.
Only part of this genome's gene assignments is listed here.

## Reactions
  Formaldehyde => Formate. Formaldehyde + NAD+ + H2O <=> Formate + NADH + H+ (R00604, EC 1.2.1.46). Catalysed by glutathione-independent formaldehyde dehydrogenase: C4K32_5807.
  Chloroacetaldehyde => Chloroacetic acid. Chloroacetaldehyde + NAD+ + H2O <=> Chloroacetic acid + NADH + H+ (R05286, EC 1.2.1.3). Catalysed by aldehyde dehydrogenase (NAD+): C4K32_2623, C4K32_2708.
  trans-3-Chloro-2-propene-1-ol => trans-3-Chloroallyl aldehyde. trans-3-Chloro-2-propene-1-ol + NAD+ <=> trans-3-Chloroallyl aldehyde + NADH + H+ (R05233, EC 1.1.1.1). Catalysed by S-(hydroxymethyl)glutathione dehydrogenase / alcohol dehydrogenase: C4K32_1271; alcohol dehydrogenase: C4K32_1468.
  trans-3-Chloroallyl aldehyde => trans-3-Chloroacrylic acid. trans-3-Chloroallyl aldehyde + H2O <=> trans-3-Chloroacrylic acid + 2 H+ (R05237, EC 1.2.1.3). Catalysed by aldehyde dehydrogenase (NAD+): C4K32_2623, C4K32_2708.
  cis-3-Chloro-2-propene-1-ol => cis-3-Chloroallyl aldehyde. cis-3-Chloro-2-propene-1-ol + NAD+ <=> cis-3-Chloroallyl aldehyde + NADH + H+ (R05234, EC 1.1.1.1). Catalysed by S-(hydroxymethyl)glutathione dehydrogenase / alcohol dehydrogenase: C4K32_1271; alcohol dehydrogenase: C4K32_1468.
  cis-3-Chloroallyl aldehyde => cis-3-Chloroacrylic acid. cis-3-Chloroallyl aldehyde + H2O <=> cis-3-Chloroacrylic acid + 2 H+ (R05238, EC 1.2.1.3). Catalysed by aldehyde dehydrogenase (NAD+): C4K32_2623, C4K32_2708.

This pathway is Chloroalkane and chloroalkene degradation - Pseudomonas chlororaphis subsp. piscium.
KEGG pathway pchp00625
Class: Metabolism > Xenobiotics biodegradation and metabolism
